KBase model GCF_000018405.1: genome-scale metabolic model of Desulfosudis oleivorans Hxd3

The model has 1025 reactions, 1004 metabolites and 635 genes. Metabolites by compartment: cytosol 920, extracellular space 84.
The model file names no subsystems; reactions are grouped by the subsystem or pathway that their identifiers have in BiGG, VMH, KEGG or MetaCyc, so a group may be only a fragment of its pathway.

Subsystems (reactions, genes):
- Reactions with no subsystem: 213, 182
- Glycerophospholipid metabolism: 97, 17
- Exchange and demand reactions: 87, 0
- Transport: 52, 37
- Purine metabolism: 36, 30
- Pyrimidine metabolism: 27, 26
- Porphyrin and chlorophyll metabolism: 25, 15
- Transport, Inner Membrane: 24, 27
- Fatty acid elongation: 19, 21
- Phenylalanine, tyrosine and tryptophan biosynthesis: 19, 19
- Fatty acid biosynthesis: 19, 16
- Glycolysis / Gluconeogenesis: 18, 24
- Lipopolysaccharide biosynthesis: 18, 10
- Arginine and proline metabolism: 17, 15
- Folate biosynthesis: 15, 9
- Alanine, aspartate and glutamate metabolism: 13, 21
- Valine, leucine and isoleucine degradation: 13, 29
- Cysteine and methionine metabolism: 13, 13
- Terpenoid backbone biosynthesis: 12, 7
- Glycine, serine and threonine metabolism: 12, 13
- Oxidative Phosphorylation: 11, 15
- Pantothenate and CoA biosynthesis: 11, 8
- Histidine metabolism: 11, 11
- Ubiquinone and other terpenoid-quinone biosynthesis: 11, 4
- Lipopolysaccharide Biosynthesis / Recycling: 10, 0
- Riboflavin metabolism: 9, 5
- Amino sugar and nucleotide sugar metabolism: 9, 13
- Citrate cycle (TCA cycle): 8, 8
- Nicotinate and nicotinamide metabolism: 8, 8
- Valine, leucine and isoleucine biosynthesis: 8, 6
- Peptidoglycan biosynthesis: 7, 4
- One carbon pool by folate: 7, 6
- Inorganic Ion Transport and Metabolism: 7, 11
- Lysine biosynthesis: 7, 3
- Pentose phosphate pathway: 7, 8
- Vitamin B6 metabolism: 6, 6
- Glyoxylate and dicarboxylate metabolism: 6, 10
- Thiamine metabolism: 6, 4
- Fatty Acid Degradation: 6, 28
- Pyruvate metabolism: 6, 8
- Fructose and mannose metabolism: 5, 6
- Streptomycin biosynthesis: 5, 7
- Propanoate metabolism: 5, 8
- beta-Alanine metabolism: 5, 10
- Cofactor and Prosthetic Group Biosynthesis: 4, 4
- Lysine degradation: 4, 13
- Starch and sucrose metabolism: 3, 4
- Methane metabolism: 3, 4
- Phenylalanine metabolism: 3, 8
- D-Glutamine and D-glutamate metabolism: 3, 3
- Biotin metabolism: 3, 3
- Glycerolipid metabolism: 3, 6
- Benzoate degradation: 2, 5
- glycerol-3-phosphate to cytochrome bo oxidase electron transfer: 2, 2
- Nitrogen metabolism: 2, 1
- Inositol phosphate metabolism: 2, 1
- Aminobenzoate degradation: 2, 3
- Galactose metabolism: 2, 6
- superpathway of chorismate metabolism: 2, 1
- Citric Acid Cycle: 2, 2
- Glutathione metabolism: 2, 2
- adenosylcobalamin biosynthesis II (aerobic): 2, 1
- D-Alanine metabolism: 2, 1
- aerobic respiration I (cytochrome c): 2, 4
- Transport, extracellular: 2, 1
- long-chain fatty acid activation: 2, 10
- Valine, leucine, and isoleucine metabolism: 2, 4
- Lipid A-core biosynthesis (E. coli K-12): 2, 0
- superpathway of (Kdo)2-lipid A biosynthesis: 1, 1
- Cysteine Metabolism: 1, 1
- Transport, Vacuolar: 1, 0
- Purine and Pyrimidine Biosynthesis: 1, 2
- Sulfur metabolism: 1, 2
- superpathway of phospholipid biosynthesis I (bacteria): 1, 2
- Peptidoglycan Metabolism: 1, 1
- Naphthalene degradation: 1, 1
- superoxide radicals degradation: 1, 1
- rubber biosynthesis: 1, 1
- Lipids: 1, 7
- ATP biosynthesis: 1, 7
- Butanoate metabolism: 1, 12
- enterobacterial common antigen biosynthesis: 1, 1
- Selenocompound metabolism: 1, 1
- pyruvate fermentation to hexanol (engineered): 1, 7
- Carbon fixation in photosynthetic organisms: 1, 3
- Methionine and cysteine metabolism: 1, 1
- L-valine degradation I: 1, 2
- Central Metabolism: 1, 5
- Carbon fixation pathways in prokaryotes: 1, 2
- Channel-type facilitator: 1, 5
- Styrene degradation: 1, 2
- Biosynthesis of siderophore group nonribosomal peptides: 1, 1
- Nucleotide Metabolism: 1, 2
- arsenic detoxification (mammals): 1, 1
- superpathway of histidine, purine, and pyrimidine biosynthesis: 1, 2
- Transport, Outer Membrane Porin: 1, 4
- Tryptophan metabolism: 1, 2
- sedoheptulose bisphosphate bypass: 1, 1
- Fatty acid activation: 1, 10
- Toluene degradation: 1, 0
- Synthesis and degradation of ketone bodies: 1, 0
- Methionine Metabolism: 1, 0
- Fatty acid synthesis: 1, 0
- Teichoic acid biosynthesis: 1, 0
- L-lysine biosynthesis I: 1, 0

Biomass reaction GramNegativeBiomass auto biomass: 35.5403 H2O + 40.1102 ATP + 0.00309647 NAD + 0.00309647 NADP + 0.00309647 CoA + 0.00309647 FAD + 0.00309647 Pyridoxal phosphate + 0.00309647 S-Adenosyl-L-methionine + 0.219088 L-Glutamate + 0.00309647 Heme + 0.00309647 Mn2+ + 0.50987 Glycine + 0.00309647 Zn2+ + 0.427934 L-Alanine + 0.135407 GTP + 0.285438 L-Lysine + 0.200831 L-Aspartate + 0.00309647 GSH + 0.00309647 Sulfate + 0.246697 L-Arginine + 0.0841036 CTP + 0.219088 L-Glutamine + 0.179456 L-Serine + 0.00309647 TPP + 0.00309647 Cu2+ + 0.127801 L-Methionine + 0.0908319 UTP + 0.00309647 Ca2+ + 0.0472019 L-Tryptophan + 0.154519 L-Phenylalanine + 0.120677 L-Tyrosine + 0.0761465 L-Cysteine + 0.00309647 Tetrahydrofolate + 0.00309647 Cl- + 0.375389 L-Leucine + 0.0140332 dATP + 0.00309647 Putrescine + 0.0792636 L-Histidine + 0.184355 L-Proline + 0.200831 L-Asparagine + 0.00309647 Co2+ + 0.352233 L-Valine + 0.211073 L-Threonine + 0.00309647 Calomide + 0.00309647 10-Formyltetrahydrofolate + 0.00309647 K+ + 0.00309647 Riboflavin + 0.0180061 dGTP + 0.00309647 Mg + 0.00309647 Spermidine + 0.241799 L-Isoleucine + 0.00309647 5-Methyltetrahydrofolate + 0.0180061 dCTP + 0.0140332 TTP + 0.00309647 Siroheme + 0.0250106 Bactoprenyl diphosphate + 0.00309647 Fe2+ + 0.00309647 fe3 + 0.00309647 ACP + 0.00309647 2-Demethylmenaquinone 8 + 0.0250106 core oligosaccharide lipid A + 0.00309647 Menaquinone 8 + 0.010648 phosphatidylethanolamine dioctadecanoyl + 0.010648 Phosphatidylglycerol dioctadecanoyl + 0.00309647 Ubiquinone-8 + 0.0250106 Peptidoglycan polymer (n subunits) + 0.010648 Diisoheptadecanoylphosphatidylethanolamine + 0.010648 Dianteisoheptadecanoylphosphatidylethanolamine + 0.010648 Diisoheptadecanoylphosphatidylglycerol + 0.010648 Dianteisoheptadecanoylphosphatidylglycerol + 0.010648 Stearoylcardiolipin (B. subtilis) + 0.010648 Isoheptadecanoylcardiolipin (B. subtilis) + 0.010648 Anteisoheptadecanoylcardiolipin (B. subtilis) + Protein biosynthesis + DNA replication + RNA transcription => 40 ADP + 39.9969 Phosphate + 0.484597 PPi + 40 H+ + 0.00309647 Dimethylbenzimidazole + 0.00309647 Cobinamide + Biomass + 0.00309647 apo-ACP + 0.0250106 Peptidoglycan polymer (n-1 subunits)